Cardiolipin Biosynthesis CL(i-12:0/13:0/i-15:0/17:0) (SMP0670065)

Organism: Rattus norvegicus
Category: Metabolite Pathway / Metabolic
Propagated by homology from SMP0228190

Summary
Cardiolipin (CL) is an important component of the inner mitochondrial membrane where it constitutes about 20% of the total lipid composition. It is essential for the optimal function of numerous enzymes that are involved in mitochondrial energy metabolism (Wikipedia). Cardiolipin biosynthesis occurs mainly in the mitochondria, but there also exists an alternative synthesis route for CDP-diacylglycerol that takes place in the endoplasmic reticulum. This second route may supplement this pathway. All membrane-localized enzymes are coloured dark green in the image. First, dihydroxyacetone phosphate (or glycerone phosphate) from glycolysis is used by the cytosolic enzyme glycerol-3-phosphate dehydrogenase [NAD(+)] to synthesize sn-glycerol 3-phosphate. Second, the mitochondrial outer membrane enzyme glycerol-3-phosphate acyltransferase esterifies an acyl-group to the sn-1 position of sn-glycerol 3-phosphate to form 1-acyl-sn-glycerol 3-phosphate (lysophosphatidic acid or LPA). Third, the enzyme 1-acyl-sn-glycerol-3-phosphate acyltransferase converts LPA into phosphatidic acid (PA or 1,2-diacyl-sn-glycerol 3-phosphate) by esterifying an acyl-group to the sn-2 position of the glycerol backbone. PA is then transferred to the inner mitochondrial membrane to continue cardiolipin synthesis. Fourth, magnesium-dependent phosphatidate cytidylyltransferase catalyzes the conversion of PA into CDP-diacylglycerol. Fifth, CDP-diacylglycerol--glycerol-3-phosphate 3-phosphatidyltransferase synthesizes phosphatidylglycerophosphate (PGP). Sixth, phosphatidylglycerophosphatase and protein-tyrosine phosphatase dephosphorylates PGP to form phosphatidylglycerol (PG). Last, cardiolipin synthase catalyzes the synthesis of cardiolipin by transferring a phosphatidyl group from a second CDP-diacylglycerol to PG. It requires a divalent metal cation cofactor.

References
PMID 15057822, PMID 22673903, PMID 15489334, PMID 15632090